Lreu_LR17 (Lactobacillus_reuteri_MM41A_GEM): Membrane Lipid Metabolism
Organism: Limosilactobacillus reuteri
25 reactions and 26 genes.
The model file names no subsystems; reactions are grouped by the subsystem or pathway that their identifiers have in BiGG, VMH, KEGG or MetaCyc, so a group may be only a fragment of its pathway.

1. Acetyl-CoA C-acetyltransferase, EC 2.3.1.9
   2 Acetyl-CoA <=> Acetoacetyl-CoA + CoA  (cytosol)
   Genes: b2342_missing or DKZ25_06555 or b3845_missing

2. 3-hydroxyacyl-CoA dehydrogenase (acetoacetyl-CoA), EC 1.1.1.35
   Acetoacetyl-CoA + H+ + NADH <=> (S)-3-Hydroxybutanoyl-CoA + NAD+  (cytosol)
   Genes: DKZ25_09340 or b2341_missing

3. 3-hydroxyacyl-CoA dehydratase (3-hydroxybutanoyl-CoA), EC 4.2.1.150, 4.2.1.17, 4.2.1.55
   (S)-3-Hydroxybutanoyl-CoA <=> Crotonoyl-CoA + H2O  (cytosol)
   Genes: b2341_missing or DKZ25_09340

4. Acetyl-CoA carboxylase, EC 6.4.1.2
   Acetyl-CoA + ATP + Bicarbonate => ADP + H+ + Malonyl CoA + Phosphate  (cytosol)
   Genes: (((DKZ25_09430 and LLMG_RS08940_missing and DKZ25_09425 and DKZ25_09435 and (DKZ25_06720 or LLMG_RS10805_missing)) or (DKZ25_09435 and DKZ25_09430 and b3255_missing and DKZ25_09425)) or ((lp_0592_missing and (lp_0362_missing or lp_0589_missing) and lp_0590_missing and lp_0591_missing and (DKZ25_06720 or lp_0854_missing)) or (DKZ25_09425 and (lp_1676_missing or lp_0362_missing) and DKZ25_09435 and DKZ25_09430 and (DKZ25_06720 or lp_0854_missing)))) or (DKZ25_06720 and DKZ25_09445 and DKZ25_09425 and DKZ25_09430 and DKZ25_09435)

5. Malonyl-CoA:[acyl-carrier-protein] S-malonyltransferase, EC 2.3.1.-, 2.3.1.0, 2.3.1.39, 2.3.1.85, 2.3.1.86
   Acyl carrier protein + Malonyl CoA <=> CoA + Malonyl acyl carrier protein  (cytosol)
   Genes: DKZ25_09460

6. Beta-ketoacyl-ACP synthase, EC 2.3.1.-, 2.3.1.179, 2.3.1.180, 2.3.1.41, 2.3.1.85, 2.3.1.86
   Acetyl-ACP + H+ + Malonyl acyl carrier protein => Acyl carrier protein + Acetoacetyl acyl carrier protein + CO2  (cytosol)
   Genes: b2323_missing or DKZ25_09450

7. Acetyl-CoA ACP transacylase, EC 2.3.1.-, 2.3.1.179, 2.3.1.180, 2.3.1.38, 2.3.1.41, 2.3.1.85, 2.3.1.86
   Acyl carrier protein + Acetyl-CoA <=> Acetyl-ACP + CoA  (cytosol)
   Genes: b1094_missing and DKZ25_09470

8. Beta-ketoacyl-ACP synthase (2), EC 2.3.1.180
   Acetyl-CoA + H+ + Malonyl acyl carrier protein => Acetoacetyl acyl carrier protein + CO2 + CoA  (cytosol)
   Genes: lp_0588_missing or DKZ25_09470

9. 3-cis-2-trans-enoyl-CoA isomerase, EC 5.3.3.8
   Tetradecenoyl-CoA (n-C14:1CoA) <=> Trans-Tetradec-2-enoyl-CoA  (cytosol)
   Genes: DKZ25_09340

10. 3-hydroxyacyl-CoA dehydratase (3-hydroxytetradecanoyl-CoA), EC 4.2.1.17, 4.2.1.74
   (S)-3-Hydroxytetradecanoyl-CoA <=> H2O + Trans-Tetradec-2-enoyl-CoA  (cytosol)
   Genes: b2341_missing or DKZ25_09340

11. 3-cis-2-trans-enoyl-CoA isomerase, EC 5.3.3.8
   Hexadecenoyl-CoA (n-C16:1CoA) <=> Trans-Hexadec-2-enoyl-CoA  (cytosol)
   Genes: DKZ25_09340

12. 3-hydroxyacyl-CoA dehydratase (3-hydroxyhexadecanoyl-CoA), EC 4.2.1.17, 4.2.1.74
   (S)-3-Hydroxyhexadecanoyl-CoA <=> H2O + Trans-Hexadec-2-enoyl-CoA  (cytosol)
   Genes: b2341_missing or DKZ25_09340

13. 3-cis-2-trans-enoyl-CoA isomerase, EC 5.3.3.8
   Octadecenoyl-CoA (n-C18:1CoA) <=> Trans-Octadec-2-enoyl-CoA  (cytosol)
   Genes: DKZ25_09340

14. 3-hydroxyacyl-CoA dehydratase (3-hydroxyoctadecanoyl-CoA), EC 4.2.1.134, 4.2.1.17
   (S)-3-Hydroxyoctadecanoyl-CoA <=> H2O + Trans-Octadec-2-enoyl-CoA  (cytosol)
   Genes: b2341_missing or DKZ25_09340

15. 3-hydroxyacyl-CoA dehydrogenase (3-oxohexanoyl-CoA), EC 1.1.1.211, 1.1.1.35
   3-Oxohexanoyl-CoA + H+ + NADH <=> (S)-3-Hydroxyhexanoyl-CoA + NAD+  (cytosol)
   Genes: DKZ25_09340 or b2341_missing

16. 3-hydroxyacyl-CoA dehydratase (3-hydroxyhexanoyl-CoA), EC 4.2.1.17, 4.2.1.74
   (S)-3-Hydroxyhexanoyl-CoA <=> H2O + Trans-Hex-2-enoyl-CoA  (cytosol)
   Genes: b2341_missing or DKZ25_09340

17. 3-hydroxyacyl-CoA dehydrogenase (3-oxooctanoyl-CoA), EC 1.1.1.211, 1.1.1.35
   3-Oxooctanoyl-CoA + H+ + NADH <=> (S)-3-Hydroxyoctanoyl-CoA + NAD+  (cytosol)
   Genes: DKZ25_09340 or b2341_missing

18. 3-hydroxyacyl-CoA dehydratase (3-hydroxyoctanoyl-CoA), EC 4.2.1.17, 4.2.1.74
   (S)-3-Hydroxyoctanoyl-CoA <=> H2O + Trans-Oct-2-enoyl-CoA  (cytosol)
   Genes: b2341_missing or DKZ25_09340

19. 3-hydroxyacyl-CoA dehydrogenase (3-oxodecanoyl-CoA), EC 1.1.1.211, 1.1.1.35
   3-Oxodecanoyl-CoA + H+ + NADH <=> (S)-3-Hydroxydecanoyl-CoA + NAD+  (cytosol)
   Genes: DKZ25_09340 or b2341_missing

20. 3-hydroxyacyl-CoA dehydratase (3-hydroxydecanoyl-CoA), EC 4.2.1.17, 4.2.1.74
   (S)-3-Hydroxydecanoyl-CoA <=> Trans-Dec-2-enoyl-CoA + H2O  (cytosol)
   Genes: b2341_missing or DKZ25_09340

21. 3-hydroxyacyl-CoA dehydrogenase (3-oxododecanoyl-CoA), EC 1.1.1.211, 1.1.1.35
   3-Oxododecanoyl-CoA + H+ + NADH <=> (S)-3-Hydroxydodecanoyl-CoA + NAD+  (cytosol)
   Genes: DKZ25_09340 or b2341_missing

22. 3-hydroxyacyl-CoA dehydratase (3-hydroxydodecanoyl-CoA), EC 4.2.1.17, 4.2.1.74
   (S)-3-Hydroxydodecanoyl-CoA <=> Trans-Dodec-2-enoyl-CoA + H2O  (cytosol)
   Genes: b2341_missing or DKZ25_09340

23. 3-hydroxyacyl-CoA dehydrogenase (3-oxotetradecanoyl-CoA), EC 1.1.1.211, 1.1.1.35
   3-Oxotetradecanoyl-CoA + H+ + NADH <=> (S)-3-Hydroxytetradecanoyl-CoA + NAD+  (cytosol)
   Genes: DKZ25_09340 or b2341_missing

24. 3-hydroxyacyl-CoA dehydrogenase (3-oxohexadecanoyl-CoA), EC 1.1.1.211, 1.1.1.35
   3-Oxohexadecanoyl-CoA + H+ + NADH <=> (S)-3-Hydroxyhexadecanoyl-CoA + NAD+  (cytosol)
   Genes: b2341_missing or DKZ25_09340

25. 3-hydroxyacyl-CoA dehydrogenase (3-oxooctadecanoyl-CoA), peroxisomal, EC 1.1.1.35
   3-Oxooctadecanoyl-CoA + H+ + NADH <=> (S)-3-Hydroxyoctadecanoyl-CoA + NAD+  (cytosol)
   Genes: DKZ25_09340 or b2341_missing